De Novo Triacylglycerol Biosynthesis TG(20:4(5Z,8Z,11Z,14Z)/20:3(5Z,8Z,11Z)/20:4(8Z,11Z,14Z,17Z)) (SMP0024838, PW025713)

Organism: Homo sapiens
Category: Metabolic

Summary
A triglyceride (TG, triacylglycerol, TAG, or triacylglyceride) is an ester derived from glycerol and three fatty acids. Triglycerides are the main constituents of body fat in humans and other animals, as well as vegetable fat. They are also present in the blood to enable the bidirectional transference of adipose fat and blood glucose from the liver, and are a major component of human skin oils. (Wikipedia) De novo biosynthesis of triglycerides is also known as the phosphatidic acid pathway, and it is mainly associated with the liver and adipose tissue. All membrane-localized enzymes are coloured dark green in the image. First, dihydroxyacetone phosphate (or glycerone phosphate) from glycolysis is used by the cytosolic enzyme glycerol-3-phosphate dehydrogenase [NAD(+)] to synthesize sn-glycerol 3-phosphate. Second, the mitochondrial outer membrane enzyme glycerol-3-phosphate acyltransferase esterifies an acyl-group to the sn-1 position of sn-glycerol 3-phosphate to form 1-acyl-sn-glycerol 3-phosphate (lysophosphatidic acid or LPA). The next three steps are localized to the endoplasmic reticulum membrane. The enzyme 1-acyl-sn-glycerol-3-phosphate acyltransferase converts LPA into phosphatidic acid (1,2-diacyl-sn-glycerol 3-phosphate) by esterifying an acyl-group to the sn-2 position of the glycerol backbone. Next, magnesium-dependent phosphatidate phosphatase catalyzes the conversion of phosphatidic acid into diacylglycerol. Last, the enzyme diacylglycerol O-acyltransferase synthesizes triacylglycerol from diacylglycerol and a fatty acyl-CoA.

Steps
1. NADH + Dihydroxyacetone phosphate + Hydrogen Ion => NAD + Glycerol 3-phosphate; enzyme: Glycerol-3-phosphate dehydrogenase [NAD(+)], cytoplasmic (GPD1)
2. Arachidonyl-CoA + Glycerol 3-phosphate => Coenzyme A + LPA(20:4(5Z,8Z,11Z,14Z)/0:0); enzyme: Glycerol-3-phosphate acyltransferase 1, mitochondrial (GPAM)
3. LPA(20:4(5Z,8Z,11Z,14Z)/0:0) + Meadoyl-CoA => Coenzyme A + PA(20:4(5Z,8Z,11Z,14Z)/20:3(5Z,8Z,11Z)); enzyme: 1-acyl-sn-glycerol-3-phosphate acyltransferase alpha (AGPAT1)
4. Water + PA(20:4(5Z,8Z,11Z,14Z)/20:3(5Z,8Z,11Z)) => DG(20:4(5Z,8Z,11Z,14Z)/20:3(5Z,8Z,11Z)/0:0) + Phosphate; enzyme: Phosphatidate phosphatase LPIN1 (LPIN1)
5. DG(20:4(5Z,8Z,11Z,14Z)/20:3(5Z,8Z,11Z)/0:0) + Eicosatetraenoyl-CoA => Coenzyme A + TG(20:4(5Z,8Z,11Z,14Z)/20:3(5Z,8Z,11Z)/20:4(8Z,11Z,14Z,17Z)); enzyme: Diacylglycerol O-acyltransferase 1 (DGAT1)

Linked pathways
Glycolysis via Dihydroxyacetone phosphate

Proteins
Glycerol-3-phosphate acyltransferase 1, mitochondrial (GPAM, Q9HCL2); Glycerol-3-phosphate dehydrogenase [NAD(+)], cytoplasmic (GPD1, P21695); 1-acyl-sn-glycerol-3-phosphate acyltransferase alpha (AGPAT1, Q99943); Diacylglycerol O-acyltransferase 1 (DGAT1, O75907); Phosphatidate phosphatase LPIN1 (LPIN1, Q14693)

Metabolites
Arachidonyl-CoA; Coenzyme A; DG(20:4(5Z,8Z,11Z,14Z)/20:3(5Z,8Z,11Z)/0:0); Dihydroxyacetone phosphate; Eicosatetraenoyl-CoA; Glycerol 3-phosphate; Hydrogen Ion; LPA(20:4(5Z,8Z,11Z,14Z)/0:0); Meadoyl-CoA; NAD; NADH; PA(20:4(5Z,8Z,11Z,14Z)/20:3(5Z,8Z,11Z)); Phosphate; TG(20:4(5Z,8Z,11Z,14Z)/20:3(5Z,8Z,11Z)/20:4(8Z,11Z,14Z,17Z)); Water

References
PMID 18238778, PMID 21873652, PMID 16214399, PMID 8944226, PMID 24549054, PMID 7772607, PMID 14702039, PMID 17974005